Folate transport and metabolism - Vibrio anguillarum M3
KEGG pathway lag04981
Organism: Vibrio anguillarum M3 (Prokaryotes > Bacteria > other Gammaproteobacteria > Vibrio)
The steps and any description are KEGG's general ones. This genome's genes are matched to them by orthology.
Only part of this genome's gene assignments is listed here.
Class: Organismal Systems > Digestive system

Genes:
metH (N175_14085): B12-dependent methionine synthase [K00548; EC 2.1.1.13]
N175_12090: thymidylate synthase [K00560; EC 2.1.1.45]
N175_10875: glycine hydroxymethyltransferase [K00600; EC 2.1.2.1]
N175_18310: glycine hydroxymethyltransferase [K00600; EC 2.1.2.1]
